Path2Models BMID000000142296: Biosynthesis of unsaturated fatty acids
Organism: Streptococcus suis SS12
5 reactions and 5 genes.
The model assigns no subsystems; reactions are grouped by the KEGG pathway of their KEGG reaction, so a group may be only a fragment of its pathway. Arrows are two-way because the pipeline did not curate directions.

1. R07764 (MNXR148_i), EC 4.2.1.134
   H2O + (2E)-Octadecenoyl-[acp] <=> 3-Hydroxyoctadecanoyl-[acp]  (intracellular)
   Genes: SSU12_1737

2. R07763 (MNXR192_i), EC 1.1.1.100
   H(+) + 3-Oxostearoyl-[acp] + NADPH <=> 3-Hydroxyoctadecanoyl-[acp] + NADP(+)  (intracellular)
   Genes: SSU12_1532 or SSU12_1740

3. R07759 (MNXR60504_i), EC 1.1.1.-, 1.1.1.211, 1.1.1.330
   H(+) + 3-oxooctadecanoyl-CoA(4-) + NADPH <=> 3-hydroxyoctadecanoyl-CoA(4-) + NADP(+)  (intracellular)
   Genes: SSU12_1532 or SSU12_1740

4. R07762 (MNXR36453_i), EC 2.3.1.179, 2.3.1.199, 2.3.1.41
   CO(2) + 3-Oxostearoyl-[acp] + holo-[acyl-carrier protein] <=> carboxyacetyl-[acyl-carrier protein] + palmitoyl-[acyl-carrier protein]  (intracellular)
   Genes: SSU12_1739

5. R07765 (MNXR1839_i), EC 1.3.1.93
   H(+) + NADH(2-) + (2E)-Octadecenoyl-[acp] <=> Octadecanoyl-[acyl-carrier protein] + NAD(+)  (intracellular)
   Genes: SSU12_1742

Genes: SSU12_1737, SSU12_1739, SSU12_1532, SSU12_1740, SSU12_1742